Model Exported from COBRA Toolbox (CarolinSchulte/bacteroid-metabolism): genome-scale metabolic model of an organism or community that the file does not name
File bacteroid_Gln_ECM.xml in the GitHub repository CarolinSchulte/bacteroid-metabolism.

The model has 246 reactions, 220 metabolites and 315 genes. Metabolites by compartment: cytosol_0 204, extracellular_0 16.

Subsystems (reactions, genes):
- Central carbon metabolism: 44, 51
- Tryptophan, tyrosine, phenylalanine metabolism: 21, 28
- Glycine, serine, threonine metabolism: 17, 17
- Valine, leucine, isoleucine metabolism: 17, 10
- Sink reactions: 17, 0
- Arginine and proline metabolism: 16, 18
- Transport reactions: 13, 25
- Histidine metabolism: 11, 12
- Other: 11, 16
- Methionine, cysteine, homoserine metabolism: 10, 11
- Lysine metabolism: 9, 11
- Demand reactions: 9, 0
- PHB metabolism: 6, 11
- Oxidative phosphorylation: 5, 36
- Purine metabolism: 5, 4
- Lipid metabolism - saturated fatty acids: 5, 15
- Co-factor metabolism: 4, 4
- Glutamine, glutamate, aspartate, asparagine, arginine, proline metabolism: 4, 5
- Polyphosphate: 4, 3
- GABA metabolism: 3, 6
- Glutathione metabolism: 3, 3
- Glycogen metabolism: 3, 6
- Lipid metabolism - glycerolipids: 2, 6
- Nitrogen fixation: 2, 16
- Lipid metabolism - unsaturated fatty acids: 2, 10
- Alanine metabolism: 1, 1
- myo-inositol catabolism: 1, 6
- Pyrimidine metabolism: 1, 2